One subsystem of blankName (kaist-sbml/BtaSBML2964), a genome-scale metabolic model of Homo sapiens: 125 reactions and 161 genes.

reaction | equation | compartment | EC | gene rule | PMID
MAR03965 | dUDP + H2O -> dUMP + H+ + Pi | cytosol | 3.6.1.23 | DUT | -
ATP:dUMP phosphotransferase | ADP + dUDP <-> ATP + dUMP | cytosol | 2.7.4.9 | DTYMK | -
ATP diphosphohydrolase (diphosphate-forming) | ATP + H2O -> AMP + H+ + PPi | mitochondria | 3.6.1.19 | ITPA | -
ADP phosphohydrolase | ADP + H2O -> AMP + H+ + Pi | extracellular | 3.6.1.5 | ENTPD1 or ENTPD3 or ENTPD8 | 11278936
ATP:CMP phosphotransferase | ADP + CDP <-> ATP + CMP | mitochondria | 2.7.4.14 | CMPK2 | 10462544, 11912132, 132087, 7581800, 8867780
ATP:thymidine 5'-phosphotransferase | ATP + thymidine -> ADP + dTMP + H+ | cytosol | 2.7.1.21 | TK1 | 1063125, 14519855, 3457791
UTP phosphohydrolase | H2O + UTP -> H+ + Pi + UDP | extracellular | 3.6.1.39, 3.6.1.5 | ENTPD1 or ENTPD3 or ENTPD8 | 15652174, 16752921, 17095758
ATP:adenosine 5'-phosphotransferase | adenosine + ATP -> ADP + AMP + H+ | mitochondria | - | DCK or ADK | -
GTP phosphohydrolase | GTP + H2O -> GDP + H+ + Pi | extracellular | 3.6.5.1, 3.6.5.2, 3.6.5.3, 3.6.5.4, 3.6.5.5, 3.6.5.6 | DNM1L or ENTPD1 or GFM1 or ENTPD8 or DNM1 or DNM3 or CANT1 or GFM2 or EEF2 or DNM2 or ENTPD2 or ENTPD6 or ENTPD7 or EFL1 or ENTPD5 or EEF1A2 or ENTPD3 or TUFM or EEF1A1 | 15652174, 16752921, 17095758
ATP:cytidine 5'-phosphotransferase | ATP + cytidine -> ADP + CMP + H+ | cytosol | 2.7.1.48 | UCK2 or UCK1 or UCKL1 | 132087, 64250
ATP:sulfate adenylyltransferase | ATP + H+ + sulfate -> adenylyl sulfate + PPi | cytosol | 2.7.7.4 | PAPSS2 or PAPSS1 | 10679223
ATP:adenylylsulfate 3'-phosphotransferase | adenylyl sulfate + ATP -> ADP + H+ + PAPS | cytosol | 2.7.1.25 | PAPSS2 or PAPSS1 | 10679223, 11931637
IDP phosphohydrolase | H2O + IDP -> H+ + IMP + Pi | extracellular | 3.6.1.5, 3.6.1.6 | ENTPD3 or NUDT16 or ENTPD1 or CANT1 or ENTPD4 or ENTPD7 or ENTPD8 or ENTPD5 or ENTPD6 or ENTPD2 | 15652174, 16752921, 17095758
5,6-dihydrouracil:NAD+ oxidoreductase | 5,6-Dihydrouracil + NAD+ <-> H+ + NADH + uracil | cytosol | 1.3.1.1 | - | 1260500
deoxyuridine:orthophosphate 2-deoxy-D-ribosyltransferase | 2-deoxy-D-ribose-1-phosphate + uracil <-> deoxyuridine + Pi | cytosol | 2.4.2.3 | UPP2 or UPP1 | 14038100, 14156740, 6198074, 7838140
ATP:deoxyuridine 5'-phosphotransferase | ATP + deoxyuridine -> ADP + dUMP + H+ | cytosol | 2.7.1.21 | TK1 | 1063125, 16630572, 3457791
ATP:thymidine 5'-phosphotransferase | ATP + thymidine -> ADP + dTMP + H+ | mitochondria | 2.7.1.21 | TK2 | 1063125, 14519855, 3457791
dCDP nucleotidohydrolase | dCDP + H2O -> dCMP + H+ + Pi | cytosol | 3.6.1.12 | DCTPP1 | 6121703
dCMP aminohydrolase | dCMP + H2O -> dUMP + NH3 | cytosol | 3.5.4.12 | DCTD | 8448179
MAR08450 | dCDP + dGDP <-> dCMP + dGTP | cytosol | 2.7.4.14 | CMPK1 | -
MAR08452 | 2 dCDP <-> dCMP + dCTP | cytosol | 2.7.4.14 | CMPK1 | -
MAR08454 | dADP + dCDP <-> dATP + dCMP | cytosol | 2.7.4.14 | CMPK1 | -
MAR07802 | 2 dADP <-> dAMP + dATP | cytosol | 2.7.4.3 | AK5 | -
MAR07869 | dADP + UDP <-> dATP + UMP | cytosol | 2.7.4.14 | CMPK1 | -
MAR08469 | CDP + dADP <-> CMP + dATP | cytosol | 2.7.4.14 | CMPK1 | -
MAR07863 | CDP + UDP <-> CTP + UMP | cytosol | 2.7.4.14 | CMPK1 | -
MAR08463 | CDP + dCDP <-> CTP + dCMP | cytosol | 2.7.4.14 | CMPK1 | -
MAR08465 | 2 CDP <-> CMP + CTP | cytosol | 2.7.4.14 | CMPK1 | -
MAR08456 | dCDP + UDP <-> dCMP + UTP | cytosol | 2.7.4.14 | CMPK1 | -
MAR08461 | dCDP + GDP <-> dCMP + GTP | cytosol | 2.7.4.3 | AK5 | -
MAR07865 | 2 UDP <-> UMP + UTP | cytosol | 2.7.4.14 | CMPK1 | -
MAR07867 | GDP + UDP <-> GTP + UMP | cytosol | 2.7.4.14 | CMPK1 | -
MAR07871 | dCDP + UDP <-> dCTP + UMP | cytosol | 2.7.4.14 | CMPK1 | -
MAR08471 | CDP + dCDP <-> CMP + dCTP | cytosol | 2.7.4.14 | CMPK1 | -
MAR07873 | dGDP + UDP <-> dGTP + UMP | cytosol | 2.7.4.14 | CMPK1 | -
MAR08448 | CDP + dGDP <-> CMP + dGTP | cytosol | 2.7.4.14 | CMPK1 | -
MAR08467 | CDP + UDP <-> CMP + UTP | cytosol | 2.7.4.14 | CMPK1 | -
ATP:deoxyguanosine 5'-phosphotransferase | ATP + deoxyguanosine -> ADP + dGMP + H+ | mitochondria | 2.7.1.113 | DGUOK | 15748706
MAR08481 | dADP + dGDP <-> dATP + dGMP | mitochondria | - | - | -
ATP:deoxyadenosine 5'-phosphotransferase | ATP + deoxyadenosine -> ADP + dAMP + H+ | cytosol | 2.7.1.76 | ADA | 11812127, 202960
10-formyltetrahydrofolate:5'-phosphoribosylglycinamide formyltransferase | 10-formyl-THF + GAR -> H+ + N-formyl-GAR + THF | cytosol | 2.1.2.2 | GART | 11381136, 4084560, 9265631
Guanosine aminohydrolase | guanosine + H2O -> NH3 + xanthosine | cytosol | 3.5.4.15 | - | 10348987, 14725335
MAR07162 | Pi + RNA -> 0.18 ADP + 0.3 CDP + 0.34 GDP + 0.18 UDP | cytosol | 2.7.7.8 | (POLR2K and POLR1H and POLR3A and POLR2L and POLR2H and POLR3K and POLR3C and POLR3B and POLR3F and POLR3H and POLR1D and POLR3E and POLR1C and POLR2E and POLR3G and POLR2F and POLR3D) or (POLR2K and POLR1H and POLR3A and POLR2L and POLR3K and POLR2H and POLR3GL and POLR3C and POLR3F and POLR3B and POLR3H and POLR1D and POLR3E and POLR1C and POLR2E and POLR2F and POLR3D) or (POLR1A and POLR2K and POLR1B and POLR1H and POLR1E and POLR1C and POLR2E and POLR2L and POLR2H and POLR2F and POLR1D) or (POLR2K and POLR1H and POLR2G and POLR2E and POLR2L and POLR2H and POLR2D and POLR2F and POLR2J and POLR2C and POLR2I and POLR2B) or (POLRMT and POLR1H) or (POLR2K and POLR2G and POLR2E and POLR2L and POLR2H and POLR2D and POLR2F and POLR2A and POLR2J and POLR2C and POLR2I and POLR2B) or (POLR1B and POLR2K and POLR2F and POLR2A and POLR2E and POLR2L and POLR2H) or (MTPAP and PAPOLA) or TUT1 or TUT4 or PAPOLB or PAPOLG or TUT7 or TENT2 | -
MAR03967 | CDP + GDP <-> CMP + GTP | cytosol | 2.7.4.14 | CMPK1 | -
ATP:CMP phosphotransferase | ADP + CDP <-> ATP + CMP | cytosol | 2.7.4.14, 2.7.4.25 | CMPK1 | 10462544, 11912132, 132087, 7581800, 8867780
MAR07164 | H2O + RNA -> 0.18 AMP + 0.3 CMP + 0.34 GMP + H+ + 0.18 UMP | cytosol | 3.1.11.2 | (RAD1 and RAD9A) or TREX1 or TREX2 or ATRIP | -
adenosine 5'-monophosphate phosphohydrolase | AMP + H2O -> adenosine + Pi | lysosome | 3.1.3.5 | NT5C1A or NT5C2 or NT5C3B or NT5M or NT5E or NT5C1B or NT5C or NT5C3A [LOC534181] | -
uridine 5'-monophosphate phosphohydrolase | H2O + UMP -> Pi + uridine | lysosome | 3.1.3.5 | NT5C1A or NT5C2 or NT5C3B or NT5M or NT5E or NT5C1B or NT5C or NT5C3A [LOC534181] | -
cytidine-5'-monophosphate phosphohydrolase | CMP + H2O -> cytidine + Pi | lysosome | 3.1.3.5 | NT5C1A or NT5C2 or NT5M or NT5C3A or NT5E or NT5C1B or NT5C3B or NT5C or NT5C3A [LOC534181] | -
thymidylate 5'-phosphohydrolase | dTMP + H2O -> Pi + thymidine | lysosome | 3.1.3.- | NT5C1A or NT5C2 or NT5M or HDDC2 or NT5E or NT5C1B or NT5C3B or NT5C or NT5C3A [LOC534181] | -
guanosine 5'-monophosphate phosphohydrolase | GMP + H2O -> guanosine + Pi | lysosome | 3.1.3.5 | NT5C1A or NT5C2 or NT5C3B or NT5M or NT5E or NT5C1B or NT5C or NT5C3A [LOC534181] | -
MAR07800 | ADP + GDP <-> AMP + GTP | cytosol | 2.7.4.3 | AK5 | -
MAR07801 | ADP + GDP <-> AMP + GTP | mitochondria | 2.7.4.10 | AK3 | -
MAR07866 | 2 UDP <-> UMP + UTP | nucleus | 2.7.4.14 | CMPK1 | -
MAR07864 | CDP + UDP <-> CTP + UMP | nucleus | 2.7.4.14 | CMPK1 | -
nucleoside-triphosphate:RNA nucleotidyltransferase (DNA-directed) | 0.18 ATP + 0.3 CTP + 0.34 GTP + 0.18 UTP -> PPi + RNA | nucleus | 2.7.7.6, 2.7.7.19, 2.7.7.52 | (POLR2K and POLR1H and POLR3A and POLR2L and POLR2H and POLR3K and POLR3C and POLR3B and POLR3F and POLR3H and POLR1D and POLR3E and POLR1C and POLR2E and POLR3G and POLR2F and POLR3D) or (POLR2K and POLR1H and POLR3A and POLR2L and POLR3K and POLR2H and POLR3GL and POLR3C and POLR3F and POLR3B and POLR3H and POLR1D and POLR3E and POLR1C and POLR2E and POLR2F and POLR3D) or (POLR1A and POLR2K and POLR1B and POLR1H and POLR1E and POLR1C and POLR2E and POLR2L and POLR2H and POLR2F and POLR1D) or (POLR2K and POLR1H and POLR2G and POLR2E and POLR2L and POLR2H and POLR2D and POLR2F and POLR2J and POLR2C and POLR2I and POLR2B) or (POLRMT and POLR1H) or (POLR2K and POLR2G and POLR2E and POLR2L and POLR2H and POLR2D and POLR2F and POLR2A and POLR2J and POLR2C and POLR2I and POLR2B) or (POLR1B and POLR2K and POLR2F and POLR2A and POLR2E and POLR2L and POLR2H) or (MTPAP and PAPOLA) or TUT1 or TUT4 or PAPOLB or PAPOLG or TUT7 or TENT2 | -
ATP:CDP phosphotransferase | ADP + CTP <-> ATP + CDP | nucleus | 2.7.4.6 | NME1 or NME2 | -
MAR08449 | CDP + dGDP <-> CMP + dGTP | nucleus | 2.7.4.14 | CMPK1 | -
Deoxynucleoside triphosphate:DNA deoxynucleotidyltransferase | 0.3 dATP + 0.2 dCTP + 0.2 dGTP + 0.3 dTTP -> DNA + PPi | nucleus | 2.7.7.7 | (POLE4 and POLD2 and POLD3 and POLD1 and POLG and REV3L) or (POLH and POLI and POLQ) or (POLG2 and POLE3 and POLE4 and POLA1 and POLE2 and POLE and POLG) or (POLG2 and POLE4 and POLE3 and POLE and REV3L and POLE2 and POLD1 and POLG) or (POLA2 and POLG and POLA1) or (POLA2 and POLD1 and POLG and REV3L) or (POLE4 and POLE3 and POLD2 and POLD1 and POLG and REV3L) or (POLE4 and POLE3 and POLD1 and POLD4) or (POLE4 and POLA1 and POLD2 and POLD3 and POLG) or (POLE4 and POLD4 and POLD2 and POLD3 and POLD1) or (POLD2 and POLD1 and POLD3 and RFC5) or (POLD4 and RFC5) or POLB or POLL or POLM or MYBBP1A or POLN or POLK or TENT4A | -
MAR07163 | DNA + H2O -> 0.3 dAMP + 0.2 dCMP + 0.2 dGMP + 0.3 dTMP + H+ | nucleus | 3.1.11.2 | (RAD1 and RAD9A) or TREX1 or TREX2 or ATRIP | -
MAR08451 | dCDP + dGDP <-> dCMP + dGTP | nucleus | 2.7.4.14 | CMPK1 | -
MAR08453 | 2 dCDP <-> dCMP + dCTP | nucleus | 2.7.4.14 | CMPK1 | -
MAR08455 | dADP + dCDP <-> dATP + dCMP | nucleus | 2.7.4.14 | CMPK1 | -
MAR07870 | dADP + UDP <-> dATP + UMP | nucleus | 2.7.4.14 | CMPK1 | -
ATP:dADP phosphotransferase | ADP + dATP <-> ATP + dADP | nucleus | 2.7.4.6 | NME1 or NME2 | -
MAR08470 | CDP + dADP <-> CMP + dATP | nucleus | 2.7.4.14 | CMPK1 | -
MAR07868 | GDP + UDP <-> GTP + UMP | nucleus | 2.7.4.14 | CMPK1 | -
MAR07872 | dCDP + UDP <-> dCTP + UMP | nucleus | 2.7.4.14 | CMPK1 | -
ATP:dCDP phosphotransferase | ADP + dCTP <-> ATP + dCDP | nucleus | 2.7.4.6 | NME1 or NME2 | -
MAR08457 | dCDP + UDP <-> dCMP + UTP | nucleus | 2.7.4.14 | CMPK1 | -
ATP:dCMP phosphotransferase | ADP + dCDP <-> ATP + dCMP | nucleus | 2.7.4.14 | CMPK1 | -
MAR08460 | CDP + dCDP <-> CTP + dCMP | nucleus | 2.7.4.14 | CMPK1 | -
MAR08466 | 2 CDP <-> CMP + CTP | nucleus | 2.7.4.14 | CMPK1 | -
MAR08462 | dCDP + GDP <-> dCMP + GTP | nucleus | 2.7.4.14 | CMPK1 | -
ATP:deoxycitidine 5'-phosphotransferase | ADP + dCMP + H+ <-> ATP + deoxycytidine | nucleus | 2.7.1.74 | DCK | -
MAR08479 | dCMP + H+ + UDP <-> deoxycytidine + UTP | nucleus | 2.7.1.74 | DCK | -
deoxycytidine aminohydrolase | deoxycytidine + H2O -> deoxyuridine + NH3 | nucleus | 3.5.4.5 | AICDA | -
ATP:UDP phosphotransferase | ADP + UTP <-> ATP + UDP | nucleus | 2.7.4.6 | NME1 or NME2 | -
MAR08468 | CDP + UDP <-> CMP + UTP | nucleus | 2.7.4.14 | CMPK1 | -
MAR08472 | CDP + dCDP <-> CMP + dCTP | nucleus | 2.7.4.14 | CMPK1 | -
MAR07874 | dGDP + UDP <-> dGTP + UMP | nucleus | 2.7.4.14 | CMPK1 | -
ATP:dGDP phosphotransferase | ADP + dGTP <-> ATP + dGDP | nucleus | 2.7.4.6 | NME1 or NME2 | -
ATP:UMP phosphotransferase | ADP + UDP <-> ATP + UMP | nucleus | 2.7.4.14 | CMPK1 | -
ATP:CMP phosphotransferase | ADP + CDP <-> ATP + CMP | nucleus | 2.7.4.14 | CMPK1 | -
MAR08464 | CDP + GDP <-> CMP + GTP | nucleus | 2.7.4.14 | CMPK1 | -
ATP:UMP phosphotransferase | ADP + UDP <-> ATP + UMP | mitochondria | 2.7.4.14 | CMPK2 | -
uridine 5'-monophosphate phosphohydrolase | H2O + UMP -> Pi + uridine | mitochondria | - | NT5C1A or NT5C2 or NT5C3B or NT5M or NT5E or NT5C1B or NT5C or NT5C3A [LOC534181] | -
ATP:dIDP phosphotransferase | ADP + dITP <-> ATP + dIDP | cytosol | 2.7.4.6 | NME4 or NME6 or NME5 or NME2 or NME7 or NME3 or NME1 | -
MAR07879 | dITP + H2O -> dIMP + H+ + PPi | cytosol | 3.6.1.19 | ITPA | -
MAR07880 | dIMP + H2O -> deoxyinosine + Pi | cytosol | 3.1.3.- | NT5C | -
ATP:dIDP phosphotransferase | ADP + dITP <-> ATP + dIDP | nucleus | 2.7.4.6 | NME1 or NME2 | -
ATP:GDP phosphotransferase | ADP + GTP <-> ATP + GDP | nucleus | 2.7.4.6 | NME1 or NME2 | -
ATP:UDP phosphotransferase | ADP + UTP <-> ATP + UDP | mitochondria | 2.7.4.6 | NME4 or NME6 or NME5 or NME2 or NME7 or NME3 or NME1 or AK9 | -
ATP:dTDP phosphotransferase | ADP + dTTP <-> ATP + dTDP | mitochondria | 2.7.4.6 | NME4 or NME6 or NME5 or NME2 or NME7 or NME3 or NME1 or AK9 | -
ATP:dTDP phosphotransferase | ADP + dTTP <-> ATP + dTDP | nucleus | 2.7.4.6 | NME1 or NME2 | -
ATP:dUDP phosphotransferase | ADP + dUTP <-> ATP + dUDP | nucleus | 2.7.4.6 | NME1 or NME2 | -
ATP:dCDP phosphotransferase | ADP + dCTP <-> ATP + dCDP | mitochondria | 2.7.4.6 | NME4 or NME6 or NME5 or NME2 or NME7 or NME3 or NME1 or AK9 | -
ATP:IDP phosphotransferase | ADP + ITP <-> ATP + IDP | nucleus | 2.7.4.6 | NME1 or NME2 | -
ATP:dIDP phosphotransferase | ADP + dITP <-> ATP + dIDP | mitochondria | 2.7.4.6 | NME4 or NME6 or NME5 or NME2 or NME7 or NME3 or NME1 or AK9 | -
ATP:IDP phosphotransferase | ADP + ITP <-> ATP + IDP | mitochondria | 2.7.4.6 | NME4 or NME6 or NME5 or NME2 or NME7 or NME3 or NME1 or AK9 | -
Guanosine 3',5'-cyclic phosphate 5'-nucleotidohydrolase | cGMP + H2O -> GMP + H+ | nucleus | 3.1.4.35 | (PDE3B and PDE6G) or (PDE6H and PDE3B) or (PDE6A and PDE6C) or (PDE6A and PDE6B and PDE6G and PDE6D) or (PDE6A and PDE6B and PDE6H) or (PDE6B and PDE6H and PDE6D) or PDE1C or PDE11A or PDE9A or PDE3A or PDE7A or PDE4C or PDE4B or PDE2A or PDE4D or PDE1B or PDE5A or PDE4A or PDE7B or PDE1A or PDE8B or PDE10A or IL18BP or PDE8A | -
Guanosine 3',5'-cyclic phosphate 5'-nucleotidohydrolase | cGMP + H2O -> GMP + H+ | Golgi apparatus | 3.1.4.17 | (PDE3B and PDE6G) or (PDE6H and PDE3B) or (PDE6A and PDE6C) or (PDE6A and PDE6B and PDE6G and PDE6D) or (PDE6A and PDE6B and PDE6H) or (PDE6B and PDE6H and PDE6D) or PDE1C or PDE11A or PDE9A or PDE3A or PDE7A or PDE4C or PDE4B or PDE2A or PDE4D or PDE1B or PDE5A or PDE4A or PDE7B or PDE1A or PDE8B or PDE10A or IL18BP or PDE8A | -
adenosine 3',5'-phosphate 5'-nucleotidohydrolase | cAMP + H2O -> AMP + H+ | Golgi apparatus | 3.1.4.17 | (PDE3B and PDE6G) or (PDE6H and PDE3B) or (PDE6A and PDE6C) or (PDE6A and PDE6B and PDE6G and PDE6D) or (PDE6A and PDE6B and PDE6H) or (PDE6B and PDE6H and PDE6D) or PDE1C or PDE11A or PDE9A or PDE3A or PDE7A or PDE4C or PDE4B or PDE2A or PDE4D or PDE1B or PDE5A or PDE4A or PDE7B or PDE1A or PDE8B or PDE10A or IL18BP or PDE8A | -
ADP-glucose glucose-1-phosphohydrolase | ADP-glucose + H2O -> AMP + glucose-1-phosphate + 2 H+ | cytosol | 3.6.1.13 | ADPRM or NUDT9 or NUDT5 | -
ADPmannose sugarphosphohydrolase | ADP-mannose + H2O -> AMP + 2 H+ + mannose-1-phosphate | cytosol | 3.6.1.13 | ADPRM or NUDT9 or NUDT5 | -
ATP:cytidine 5'-phosphotransferase | ATP + cytidine -> ADP + CMP + H+ | mitochondria | - | UCK2 or UCK1 or UCKL1 | -
Cytidine aminohydrolase | cytidine + H2O -> NH3 + uridine | nucleus | 3.5.4.5 | AICDA | -
deoxyadenosine aminohydrolase | deoxyadenosine + H2O -> deoxyinosine + NH3 | extracellular | 3.5.4.4 | ADA | -
ATP diphosphohydrolase (phosphate-forming) | ATP + 2 H2O -> AMP + 2 H+ + 2 Pi | extracellular | 3.6.1.5, 3.6.1.6, 3.6.1.42 | ENTPD3 or ENTPD1 or CANT1 or ENTPD7 or ENTPD8 or ENTPD5 or ENTPD6 or ENTPD2 | -
ATP:deoxycitidine 5'-phosphotransferase | ADP + dCMP + H+ <-> ATP + deoxycytidine | mitochondria | - | DCK | -
NADPH:oxidized-thioredoxin oxidoreductase | H+ + NADPH + oxidized thioredoxin -> NADP+ + thioredoxin | mitochondria | 1.8.1.9 | TXNRD2 or TXNRD1 or TXNRD3 | -
dUTP nucleotidohydrolase | dUTP + H2O -> dUMP + H+ + PPi | nucleus | 3.6.1.23 | DUT | -
ATP:inosine 5'-phosphotransferase | ATP + inosine -> ADP + H+ + IMP | mitochondria | - | - | -
UDP phosphohydrolase | H2O + UDP -> H+ + Pi + UMP | Golgi apparatus | 3.6.1.6 | ENTPD4 or ENTPD7 or CANT1 or ENTPD6 | -
adenosine:phosphate alpha-D-ribosyltransferase | adenosine + Pi <-> adenine + ribose-1-phosphate | cytosol | 2.4.2.1 | PNP | -
uridine 5'-monophosphate phosphohydrolase | H2O + UMP -> Pi + uridine | extracellular | 3.1.3.5 | NT5E or NT5C3A [LOC534181] | -
XTP pyrophosphohydrolase | H2O + XTP -> H+ + PPi + xanthosine-5-phosphate | cytosol | 3.6.1.19 | ITPA | -
Inosine 5'-triphosphate pyrophosphohydrolase | H2O + ITP -> H+ + IMP + PPi | cytosol | 3.6.1.19 | ITPA | -
2'-deoxycytidine 5'-monophosphate phosphohydrolase | dCMP + H2O -> deoxycytidine + Pi | lysosome | 3.1.3.2 | ACP2 or HDDC2 | -
2'-deoxyadenosine 5'-monophosphate phosphohydrolase | dAMP + H2O -> deoxyadenosine + Pi | lysosome | 3.1.3.2 | ACP2 or HDDC2 | -
2'-deoxyguanosine 5'-monophosphate phosphohydrolase | dGMP + H2O -> deoxyguanosine + Pi | lysosome | 3.1.3.2 | ACP2 or HDDC2 | -
ADPribose Diphosphatase, Mitochondrial | H2O + ADP-ribose -> AMP + 2 H+ + ribose-5-phosphate | mitochondria | 3.6.1.13 | NUDT9 | 12427752, 12948489, 15347676
ATP:dUMP phosphotransferase | ATP + dUMP -> ADP + dUDP | mitochondria | 2.7.4.4, 2.7.4.9 | DTYMK | 13363863, 13363863
ATP:deoxyuridine 5'-phosphotransferase | ATP + deoxyuridine -> ADP + dUMP + H+ | mitochondria | 2.7.1.21 | TK2 | -
2'-deoxyuridine 5'-monophosphate phosphohydrolase | dUMP + H2O -> deoxyuridine + Pi | mitochondria | 3.1.3.- | HDDC2 or NT5C or NT5M | -

Subsystem: Nucleotide metabolism